AGORA2 Streptococcus pneumoniae CDC1873 00: Pyrimidine synthesis
Organism: Streptococcus pneumoniae CDC1873 00
22 reactions and 15 genes.

1. Carbamoyl-Phosphate Synthase (Glutamine-Hydrolysing), EC 6.3.5.5
   2 ATP + L-glutamine + H2O + Bicarbonate -> 2 ADP + Carbamoyl phosphate + L-glutamate + 2 H+ + phosphate  (cytosol)
   Genes: 453362.4.1918_4.peg or 453362.4.1919_1.peg

2. aspartate carbamoyltransferase, EC 2.1.3.2
   L-aspartate + Carbamoyl phosphate -> N-Carbamoyl-L-aspartate + H+ + phosphate  (cytosol)
   Genes: 453362.4.1917_5.peg

3. Dihydroorotase, EC 3.5.2.3
   (S)-dihydroorotate + H2O <-> N-Carbamoyl-L-aspartate + H+  (cytosol)
   Genes: 453362.4.658_6.peg

4. CTP Synthase (Glutamine), EC 6.3.4.2
   ATP + L-glutamine + H2O + UTP -> ADP + CTP + L-glutamate + 2 H+ + phosphate  (cytosol)
   Genes: 453362.4.160_19.peg

5. Fumarate dependent DHORD, EC 1.3.98.1
   (S)-dihydroorotate + Fumarate -> Orotate + Succinate  (cytosol)
   Genes: 453362.4.2235_9.peg

6. Orotidine-5-phosphate pyrophosphate phosphoribosyltransferase, EC 2.4.2.10
   Orotate + 5-Phospho-alpha-D-ribose 1-diphosphate -> Orotidine 5-phosphate + Diphosphate  (cytosol)
   Genes: 453362.4.346_13.peg

7. Orotidine-5-Phosphate Decarboxylase, EC 4.1.1.23
   H+ + Orotidine 5-phosphate -> CO2 + UMP  (cytosol)
   Genes: 453362.4.345_14.peg

8. Uridine Kinase (ATP:Uridine), EC 2.7.1.213, 2.7.1.48
   ATP + Uridine -> ADP + H+ + UMP  (cytosol)
   Genes: SP187300_RS15085

9. cytidine kinase (dCTP:Cytidine), EC 2.7.1.48
   Cytidine + dCTP -> CMP + dCDP + H+  (cytosol)
   Genes: SP187300_RS15085

10. cytidine kinase (dUTP:Cytidine), EC 2.7.1.48
   Cytidine + dUTP -> CMP + dUDP + H+  (cytosol)
   Genes: SP187300_RS15085

11. cytidine kinase (dATP:Cytidine), EC 2.7.1.48
   Cytidine + dATP -> CMP + dADP + H+  (cytosol)
   Genes: SP187300_RS15085

12. cytidine kinase (dGTP:Cytidine), EC 2.7.1.48
   Cytidine + dGTP -> CMP + dGDP + H+  (cytosol)
   Genes: SP187300_RS15085

13. cytidine kinase (dTTP:Cytidine), EC 2.7.1.48
   Cytidine + dTTP -> CMP + dTDP + H+  (cytosol)
   Genes: SP187300_RS15085

14. uridine kinase (GTP:Uridine), EC 2.7.1.48
   GTP + Uridine -> GDP + H+ + UMP  (cytosol)
   Genes: SP187300_RS15085

15. uridine kinase (ITP:Uridine), EC 2.7.1.48
   ITP(3-) + Uridine -> H+ + IDP(3-) + UMP  (cytosol)
   Genes: SP187300_RS15085

16. uridine kinase (UTP:Uridine), EC 2.7.1.48
   Uridine + UTP -> H+ + UDP + UMP  (cytosol)
   Genes: SP187300_RS15085

17. uridine kinase (dCTP:Uridine), EC 2.7.1.48
   dCTP + Uridine -> dCDP + H+ + UMP  (cytosol)
   Genes: SP187300_RS15085

18. uridine kinase (dUTP:Uridine), EC 2.7.1.48
   dUTP + Uridine -> dUDP + H+ + UMP  (cytosol)
   Genes: SP187300_RS15085

19. uridine kinase (dATP:Uridine), EC 2.7.1.48
   dATP + Uridine -> dADP + H+ + UMP  (cytosol)
   Genes: SP187300_RS15085

20. uridine kinase (dGTP:Uridine), EC 2.7.1.48
   dGTP + Uridine -> dGDP + H+ + UMP  (cytosol)
   Genes: SP187300_RS15085

21. uridine kinase (dTTP:Uridine), EC 2.7.1.48
   dTTP + Uridine -> dTDP + H+ + UMP  (cytosol)
   Genes: SP187300_RS15085

22. yUMP synthetase, EC 4.2.1.70
   alpha-D-Ribose 5-phosphate + uracil <-> H2O + Pseudouridine 5-phosphate  (cytosol)
   Genes: (SP187300_RS15095 and SP187300_RS08895) or (SP187300_RS06555 and unknown genes and (SP187300_RS06180 or SP187300_RS11670) and SP187300_RS08265 and unknown gene)

Genes: 453362.4.1917_5.peg, 453362.4.1918_4.peg, 453362.4.1919_1.peg, 453362.4.160_19.peg, 453362.4.2235_9.peg, 453362.4.658_6.peg, 453362.4.345_14.peg, 453362.4.346_13.peg, SP187300_RS15085, SP187300_RS15095, SP187300_RS08895, SP187300_RS06555, SP187300_RS06180, SP187300_RS11670, SP187300_RS08265